# Alanine, aspartate and glutamate metabolism - Chlamydia trachomatis RC-J(s)/122
KEGG pathway ctjs00250
Organism: Chlamydia trachomatis RC-J(s)/122 (Prokaryotes > Bacteria > Chlamydiota > Chlamydia)
Derived from the reference map by orthology, which does not show that the pathway is active here.
Only part of this genome's gene assignments is listed here.
Class: Metabolism > Amino acid metabolism

[Reactions]
* L-Glutamine => D-Glucosamine 6-phosphate. L-Glutamine + D-Fructose 6-phosphate <=> L-Glutamate + D-Glucosamine 6-phosphate (R00768, EC 2.6.1.16). Catalysed by glutamine---fructose-6-phosphate transaminase (isomerizing): CTRC122_04480.
* L-Aspartate <=> Oxaloacetate. L-Aspartate + 2-Oxoglutarate <=> Oxaloacetate + L-Glutamate (R00355, EC 2.6.1.1). Catalysed by aspartate aminotransferase: CTRC122_03395.
